One subsystem of Path2Models BMID000000140239, a genome-scale metabolic model of Pseudomonas fluorescens (strain Pf-5 / ATCC BAA-477): 2 reactions and 6 genes.
The model assigns no subsystems; reactions are grouped by the KEGG pathway of their KEGG reaction, so a group may be only a fragment of its pathway. Arrows are two-way because the pipeline did not curate directions.

1. L-tyrosine:2-oxoglutarate aminotransferase, EC 2.6.1.1, 2.6.1.5, 2.6.1.57, 2.6.1.9
   2-oxoglutarate + L-tyrosine zwitterion <=> 3-(4-hydroxyphenyl)pyruvate + L-glutamate  (intracellular)
   Genes: PFL_2138 or PFL_0930 or PFL_4311 or PFL_1609 or PFL_2045

2. Prephenate:NAD+ oxidoreductase(decarboxylating), EC 1.3.1.12, 1.3.1.43, 1.3.1.52
   prephenate + NAD(+) <=> NADH(2-) + CO(2) + 3-(4-hydroxyphenyl)pyruvate  (intracellular)
   Genes: PFL_4310

Genes: PFL_2138, PFL_0930, PFL_4311, PFL_1609, PFL_2045, PFL_4310

Subsystem: Novobiocin biosynthesis